One subsystem of GCA_030296915.1 (dienerlab/2026_strain_course), a genome-scale metabolic model of an organism or community that the file does not name: 11 reactions and 4 genes.

1. 4-Hydroxybenzaldehyde:NADP+ oxidoreductase, EC 1.2.1.96
   H2O + NADP + p-Hydroxybenzaldehyde ⇌ 2 H+ + NADPH + 4-Hydroxybenzoate  (cytosol)
   Genes: AP028031_1_1358

2. benzaldehyde:NADP+ oxidoreductase, EC 1.2.1.7
   H2O + NADP + Benzaldehyde ⇌ 2 H+ + NADPH + Benzoate  (cytosol)
   Genes: AP028031_1_1358

3. Phenylethylalcohol:NAD+ oxidoreductase, EC 1.1.1.1
   NAD + 2-phenylethanol ⇌ H+ + NADH + alpha-Tolualdehyde  (cytosol)
   Genes: AP028031_1_2462

4. (R)-2-Methylmalate hydro-lyase, EC 4.2.1.35
   D-Citramalate ⇌ H2O + Citraconate  (cytosol)
   Genes: AP028031_1_749 or AP028031_1_751

5. 4-Hydroxyphenylethanol:NAD+ oxidoreductase, EC 1.1.1.1
   NAD + Tyrosol ⇌ H+ + NADH + 4-Hydroxyphenylacetaldehyde  (cytosol)
   Genes: AP028031_1_2462

6. p-Methylbenzaldehyde:NADP+ oxidoreductase, EC 1.2.1.7
   H2O + NADP + p-Tolualdehyde ⇌ 2 H+ + NADPH + Toluate  (cytosol)
   Genes: AP028031_1_1358

7. Benzaldehyde dehydrogenase, EC 1.2.1.7
   H2O + NAD + p-Tolualdehyde ⇌ 2 H+ + NADH + Toluate  (cytosol)
   Genes: AP028031_1_1358

8. rxn03934, EC 1.2.1.7
   H2O + NADP + o-Tolualdehyde ⇌ 2 H+ + NADPH + o-Toluate  (cytosol)
   Genes: AP028031_1_1358

9. rxn03935, EC 1.2.1.7
   H2O + NADP + m-Tolualdehyde ⇌ 2 H+ + NADPH + m-toluate  (cytosol)
   Genes: AP028031_1_1358

10. Benzaldehyde dehydrogenase, EC 1.2.1.7
   H2O + NAD + m-Tolualdehyde ⇌ 2 H+ + NADH + m-toluate  (cytosol)
   Genes: AP028031_1_1358

11. 3-hydroxybenzaldehyde:NADP+ oxidoreductase, EC 1.2.1.7
   H2O + NADP + 3-Hydroxybenzaldehyde ⇌ 2 H+ + NADPH + 3-Hydroxybenzoate  (cytosol)
   Genes: AP028031_1_1358

Subsystem: 2,5-xylenol and 3,5-xylenol degradation